P2_E9 (Mvgnu/glyclact): Purine metabolism
Organism: an organism or community that the file does not name
5 reactions and 2 genes.
The model file names no subsystems; reactions are grouped by the subsystem or pathway that their identifiers have in BiGG, VMH, KEGG or MetaCyc, so a group may be only a fragment of its pathway.

1. DGTP:pyruvate 2-O-phosphotransferase, cytosol (AGPOP), EC 2.7.1.40
   DGDP + H+ + Phosphoenolpyruvate -> DGTP + Pyruvate  (cytosol)

2. ATAH_1
   Allantoate + H2O <-> (-)-Ureidoglycolate + Urea  (cytosol)

3. GDPDPKE
   ATP + GTP + 6 H+ -> AMP + PppGpp  (cytosol)
   Genes: OECLPOMC_00269

4. GDTPR
   H2O + PppGpp -> 8 H+ + Phosphate + Guanosine 3',5'-bis(diphosphate)  (cytosol)
   Genes: OECLPOMC_00269

5. Nucleoside diphosphate kinase  ATPIDP (NDPK9), EC 2.7.4.6
   ATP + IDP <-> ADP + ITP  (cytosol)
   Genes: OECLPOMC_01925

Genes: OECLPOMC_00269, OECLPOMC_01925